Terpenoid backbone biosynthesis in Gardnerella vaginalis
Subsystem of 2702.474 (emmamglass/bacterialvaginosis_interactions), a genome-scale metabolic model of Gardnerella vaginalis. It holds 9 reactions and 6 genes.
The model file names no subsystems; reactions are grouped by the subsystem or pathway that their identifiers have in BiGG, VMH, KEGG or MetaCyc, so a group may be only a fragment of its pathway.
The model names genes by KEGG entries, such as gva:HMPREF0424_0313. These are probably homologs, not this organism's own genes.

reaction | equation | compartment | EC | gene rule | PMID
Atp:(R)-5-Diphosphomevalonate Carboxy-Lyase (Adding Atp; Isopentenyl-Diphosphate-Forming) | 5-diphosphomevalonate + ATP → Isopentenyldiphosphate + ADP + Phosphate + CO2 | cytosol | 4.1.1.33 | gva:HMPREF0424_0313 | -
(2E,6E)-farnesyl diphosphate synthase | Geranyldiphosphate + Isopentenyldiphosphate → Farnesyldiphosphate + PPi + H+ | cytosol | 2.5.1.10 | gva:HMPREF0424_0690 | -
Trans,Trans-Farnesyl-Diphosphate:Isopentenyl-Diphosphate Farnesyltranstransferase | Isopentenyldiphosphate + Farnesyldiphosphate → Geranylgeranyl diphosphate + PPi + H+ | cytosol | 2.5.1.29 | gva:HMPREF0424_0690 | -
(2E,6E)-farnesyl diphosphate synthetase | Isopentenyldiphosphate + DMAPP → PPi + H+ + Geranyldiphosphate | cytosol | 2.5.1.1 | gva:HMPREF0424_0690 | -
Di-Trans,Poly-Cis-Decaprenyl-Diphosphate:Isopentenyl-Diphosphate | trans,trans,cis-Geranylgeranyl diphosphate + 7 Isopentenyldiphosphate → 7 PPi + 7 H+ + Bactoprenyl diphosphate | cytosol | 2.5.1.31 | gvg:HMPREF0421_20508 | -
Isopentenylpyrophosphate Isomerase | Isopentenyldiphosphate ⇌ DMAPP | cytosol | 5.3.3.2 | gva:HMPREF0424_0314 | -
(E)-4-hydroxy-3-methylbut-2-en-1-yl diphosphate reductase | 1-Hydroxy-2-methyl-2-butenyl 4-diphosphate + NADH + H+ → DMAPP + H2O + NAD | cytosol | 1.17.1.2 | tfr:BR63_04245 | -
(E)-4-hydroxy-3-methylbut-2-en-1-yl diphosphate reductase | NADPH + H+ + 1-Hydroxy-2-methyl-2-butenyl 4-diphosphate → H2O + NADP + Isopentenyldiphosphate | cytosol | 1.17.1.2 | tfr:BR63_04245 | -
Hydroxymethylglutaryl-Coa Reductase | Mevalonic acid + 2 NAD + CoA ⇌ 2 NADH + 2 H+ + HMG-CoA | cytosol | 1.1.1.88 | gva:HMPREF0424_0360 | -

Genes: gva:HMPREF0424_0313, tfr:BR63_04245, gva:HMPREF0424_0690, gvg:HMPREF0421_20508, gva:HMPREF0424_0314, gva:HMPREF0424_0360